Cysteine and methionine metabolism - Lactobacillus helveticus H10
KEGG pathway lhl00270
Organism: Lactobacillus helveticus H10 (Prokaryotes > Bacteria > Bacilli > Lactobacillus)
Projected from a reference pathway through KEGG orthologs, so not all of it need apply to this organism.
Class: Metabolism > Amino acid metabolism

Cysteine biosynthesis, serine => cysteine (module M00021, complete in this genome):
Step 1: L-Serine <=> O-Acetyl-L-serine. L-Serine + Acetyl-CoA <=> O-Acetyl-L-serine + CoA (R00586, EC 2.3.1.30). Catalysed by serine O-acetyltransferase: LBHH_0832.
Step 2: O-Acetyl-L-serine + Hydrogen sulfide => L-Cysteine. O-Acetyl-L-serine + Hydrogen sulfide <=> L-Cysteine + Acetate (R00897, EC 2.5.1.47). Catalysed by cysteine synthase: LBHH_0831.

Methionine biosynthesis, aspartate => homoserine => methionine (module M00017, partly present):
Step 1: L-Aspartate => 4-Phospho-L-aspartate. ATP + L-Aspartate <=> ADP + 4-Phospho-L-aspartate (R00480, EC 2.7.2.4). Catalysed by aspartate kinase: lysC2 (LBHH_0848), LBHH_1255.
Step 2: 4-Phospho-L-aspartate => L-Aspartate 4-semialdehyde. L-Aspartate 4-semialdehyde + Orthophosphate + NADP+ <=> 4-Phospho-L-aspartate + NADPH + H+ (R02291, EC 1.2.1.11). Catalysed by aspartate-semialdehyde dehydrogenase: LBHH_1248.
Step 3: L-Aspartate 4-semialdehyde <=> L-Homoserine. L-Homoserine + NAD+ <=> L-Aspartate 4-semialdehyde + NADH + H+ (R01773, EC 1.1.1.3). Catalysed by homoserine dehydrogenase: LBHH_0850. Alternatively: L-Homoserine + NADP+ <=> L-Aspartate 4-semialdehyde + NADPH + H+ (R01775, EC 1.1.1.3). Catalysed by homoserine dehydrogenase: LBHH_0850.
Step 4: L-Homoserine <=> O-Succinyl-L-homoserine. Reaction R01777. No gene is listed for this step.
Step 5: O-Succinyl-L-homoserine => L-Cystathionine. Reaction R03260. No gene is listed for this step.
Step 6: From the product of step 3: L-Homoserine => O-Phospho-L-homoserine. ATP + L-Homoserine <=> ADP + O-Phospho-L-homoserine (R01771, EC 2.7.1.39). Catalysed by homoserine kinase: thrB (LBHH_0852).
Step 7: O-Phospho-L-homoserine => L-Cystathionine. Reaction R13363. No gene is listed for this step.
Step 8: L-Cystathionine => L-Homocysteine. L-Cystathionine + H2O <=> L-Homocysteine + Ammonia + Pyruvate (R01286, EC 4.4.1.13). Catalysed by cysteine-S-conjugate beta-lyase: LBHH_0986, LBHH_1377.
Step 9: L-Homocysteine => L-Methionine. 5-Methyltetrahydropteroyltri-L-glutamate + L-Homocysteine <=> Tetrahydropteroyltri-L-glutamate + L-Methionine (R04405, EC 2.1.1.14). Catalysed by 5-methyltetrahydropteroyltriglutamate--homocysteine methyltransferase: LBHH_1888.

Cysteine biosynthesis, methionine => cysteine (module M00609, partly present):
Step 1: L-Methionine => S-Adenosyl-L-methionine. Orthophosphate + Diphosphate + S-Adenosyl-L-methionine <=> ATP + L-Methionine + H2O (R00177, EC 2.5.1.6). Catalysed by S-adenosylmethionine synthetase: LBHH_0430.
Step 2: S-Adenosyl-L-methionine => S-Adenosyl-L-homocysteine. Reaction R10404. No gene is listed for this step.
Step 3: S-Adenosyl-L-homocysteine => S-Ribosyl-L-homocysteine. S-Adenosyl-L-homocysteine + H2O <=> S-Ribosyl-L-homocysteine + Adenine (R00194, EC 3.2.2.9). Catalysed by adenosylhomocysteine nucleosidase: LBHH_1285.
Step 4: S-Ribosyl-L-homocysteine => L-Homocysteine. S-Ribosyl-L-homocysteine <=> (S)-4,5-Dihydroxypentane-2,3-dione + L-Homocysteine (R01291, EC 4.4.1.21). Catalysed by S-ribosylhomocysteine lyase: luxS (LBHH_0647), LBHH_1887.
Step 5: L-Homocysteine => L-Cystathionine. Reaction R10305. No gene is listed for this step.
Step 6: L-Cystathionine <=> L-Cysteine. Reaction R01001. No gene is listed for this step.

Further reactions:
- 5'-Methylthioadenosine => 5-Methylthio-D-ribose. 5'-Methylthioadenosine + H2O <=> Adenine + 5-Methylthio-D-ribose (R01401, EC 3.2.2.9). Catalysed by adenosylhomocysteine nucleosidase: LBHH_1285.
- 2-Oxobutanoate <=> (S)-2-Aminobutanoate. (S)-2-Aminobutanoate + 2-Oxoglutarate <=> 2-Oxobutanoate + L-Glutamate (R10991, EC 2.6.1.42). Catalysed by branched-chain amino acid aminotransferase: LBHH_0742.
- L-Cysteine <=> Pyruvate. L-Cysteine + H2O <=> Hydrogen sulfide + Pyruvate + Ammonia (R00782, EC 4.4.1.13). Catalysed by cysteine-S-conjugate beta-lyase: LBHH_0986, LBHH_1377.
- 3-Sulfino-L-alanine <=> L-Alanine + Sulfur dioxide (R00863, EC 4.1.1.12). Catalysed by aspartate 4-decarboxylase: LBHH_1710.
- Mercaptopyruvate => 3-Mercaptolactate. 3-Mercaptolactate + NAD+ <=> Mercaptopyruvate + NADH + H+ (R03104, EC 1.1.1.27). Catalysed by L-lactate dehydrogenase: LBHH_0256, LBHH_0599, ldh (LBHH_1205).
- L-Cystine => Thiocysteine. L-Cystine + H2O <=> Pyruvate + Ammonia + Thiocysteine (R02408, EC 4.4.1.13). Catalysed by cysteine-S-conjugate beta-lyase: LBHH_0986, LBHH_1377.
- L-Serine => Dehydroalanine. L-Serine <=> Dehydroalanine + H2O (R00590, EC 4.3.1.17). Catalysed by L-serine dehydratase: LBHH_0674, LBHH_0675, sdhA (LBHH_0682).
- O-Phospho-L-serine => L-Cysteine. O-Phospho-L-serine + Hydrogen sulfide <=> L-Cysteine + Orthophosphate (R07274, EC 2.5.1.47). Catalysed by cysteine synthase: LBHH_0831.
- L-Methionine S-oxide => L-Methionine. L-Methionine + Thioredoxin disulfide + H2O <=> L-Methionine S-oxide + Thioredoxin (R02025, EC 1.8.4.14). Catalysed by L-methionine (R)-S-oxide reductase: LBHH_0268.

Modules complete in this genome:
- Cysteine biosynthesis, serine => cysteine (M00021)
